One subsystem of Path2Models BMID000000141090, a genome-scale metabolic model of Blattabacterium sp. subsp. Blattella germanica (strain Bge): 8 reactions and 7 genes.
The model assigns no subsystems; reactions are grouped by the KEGG pathway of their KEGG reaction, so a group may be only a fragment of its pathway. Arrows are two-way because the pipeline did not curate directions.

reaction | equation | compartment | EC | gene rule | PMID
Hydrogen selenide:NADP+ oxidoreductase | 2 H(+) + 3 H2O + 3 NADP(+) + hydrogen selenide ⇌ 5 H(+) + selenous acid + 3 NADPH | intracellular | 1.8.1.2, 1.8.1.9 | BLBBGE_045 | -
L-selenocysteine selenide-lyase (L-alanine-forming) | H(+) + L-alanine zwitterion + an oxidized electron acceptor + hydrogen selenide ⇌ AH2 + L-selenocysteine zwitterion | intracellular | 4.4.1.16 | BLBBGE_025 | -
ATP:selenate adenylyltransferase | 2 H(+) + selenic acid + ATP ⇌ 2 H(+) + diphosphate(3-) + adenosine 5'-phosphoselenate | intracellular | 2.7.7.4 | BLBBGE_274 or BLBBGE_275 | -
Selenomethionine:tRNAMet ligase (AMP-forming) | diphosphate(3-) + AMP + Sem-tRNA(Met) ⇌ L-selenomethionine + ATP + tRNA(Met) | intracellular | 6.1.1.10 | BLBBGE_329 | -
5-methyltetrahydropteroyltri-L-glutamate:L-selenohomocysteine Se-methyltransferase | 5 H(+) + L-selenomethionine + tetrahydropteroyltri-L-glutamate(4-) ⇌ 5 H(+) + selenohomocysteine + 5-methyltetrahydropteroyltri-L-glutamate(4-) | intracellular | 2.1.1.13, 2.1.1.14 | BLBBGE_114 | -
Selenocystathionine L-homocysteine-lyase (deaminating) | 2 H(+) + NH4(+) + pyruvate + selenohomocysteine ⇌ 2 H(+) + L-selenocystathionine + H2O | intracellular | 4.4.1.8 | BLBBGE_568 | -
Se-methyl-L-selenocysteine methaneselenol-lyase (deaminating; pyruvate-forming) | H2O + Se-methyl-L-selenocysteine zwitterion ⇌ NH4(+) + pyruvate + methylselenol | intracellular | 4.4.1.16 | BLBBGE_025 | -
methaneselenol:NADP+ oxidoreductase | 2 H2O + 2 NADP(+) + methylselenol ⇌ 2 H(+) + Methylselenic acid + 2 NADPH | intracellular | 1.8.1.9 | BLBBGE_045 | -

Genes: BLBBGE_045, BLBBGE_329, BLBBGE_025, BLBBGE_274, BLBBGE_275, BLBBGE_568, BLBBGE_114

Subsystem: Selenocompound metabolism